Ubiquinone and other terpenoid-quinone biosynthesis in Brevibacillus brevis (strain 47 / JCM 6285 / NBRC 100599)
Subsystem of Path2Models BMID000000140678, a genome-scale metabolic model of Brevibacillus brevis (strain 47 / JCM 6285 / NBRC 100599). It holds 17 reactions and 15 genes.
The model assigns no subsystems; reactions are grouped by the KEGG pathway of their KEGG reaction, so a group may be only a fragment of its pathway. Arrows are two-way because the pipeline did not curate directions.

1. 4-hydroxy-3-polyprenylbenzoate carboxy-lyase, EC 4.1.1.-
   H(+) + 4-Hydroxy-3-polyprenylbenzoate ⇌ CO(2) + 2-Polyprenylphenol  (intracellular)
   Genes: BBR47_24650 or BBR47_31730
   KEGG R04985

2. 3-octaprenyl-4-hydroxybenzoate carboxy-lyase, EC 4.1.1.-
   H(+) + 4-hydroxy-3-octaprenylbenzoate ⇌ CO(2) + 2-octaprenylphenol  (intracellular)
   Genes: BBR47_24650 or BBR47_31730
   KEGG R04986

3. 4-Hydroxyphenylpyruvate:oxygen oxidoreductase (hydroxylating,decarboxylating), EC 1.13.11.27
   CO(2) + homogentisate ⇌ 3-(4-hydroxyphenyl)pyruvate + dioxygen  (intracellular)
   Genes: BBR47_43440 or MetaCyc_GHYS_4498_MONOMER
   KEGG R02521

4. L-tyrosine:2-oxoglutarate aminotransferase, EC 2.6.1.1, 2.6.1.5, 2.6.1.57, 2.6.1.9
   2-oxoglutarate + L-tyrosine zwitterion ⇌ 3-(4-hydroxyphenyl)pyruvate + L-glutamate  (intracellular)
   Genes: BBR47_24790 or MetaCyc_GHYS_4339_MONOMER
   KEGG R00734

5. 2-succinyl-5-enolpyruvyl-6-hydroxy-3-cyclohexene-1-carboxylate synthase, EC 2.2.1.9
   H(+) + 2-oxoglutarate + isochorismate(2-) ⇌ CO(2) + 2-succinyl-5-enolpyruvyl-6-hydroxy-3-cyclohexene-1-carboxylate  (intracellular)
   KEGG R08165

6. 2-succinyl-6-hydroxy-2,4-cyclohexadiene-1-carboxylate synthase, EC 4.2.99.20
   (1R,6R)-2-(3-carboxylatopropanoyl)-6-hydroxycyclohexa-2,4-diene-1-carboxylate + pyruvate ⇌ 2-succinyl-5-enolpyruvyl-6-hydroxy-3-cyclohexene-1-carboxylate  (intracellular)
   KEGG R08166

7. R06859, EC 2.1.1.163
   H(+) + Phylloquinone + S-adenosyl-L-homocysteine ⇌ S-adenosyl-L-methionine + demethylphylloquinone  (intracellular)
   Genes: BBR47_24630
   KEGG R06859

8. S-adenosyl-L-methione:demethylmenaquinone methyltransferase, EC 2.1.1.163
   H(+) + S-adenosyl-L-homocysteine + Menaquinone ⇌ S-adenosyl-L-methionine + 2-Demethylmenaquinone  (intracellular)
   Genes: BBR47_24630
   KEGG R04993

9. R08774, EC 2.1.1.201
   S-adenosyl-L-homocysteine + 2-Polyprenyl-3-methyl-6-methoxy-1,4-benzoquinone ⇌ S-adenosyl-L-methionine + 2-Polyprenyl-6-methoxy-1,4-benzoquinone  (intracellular)
   Genes: BBR47_24630
   KEGG R08774

10. methyltransferase, EC 2.1.1.163, 2.1.1.201
   H(+) + S-adenosyl-L-homocysteine + 2-Octaprenyl-3-methyl-6-methoxy-1,4-benzoquinone ⇌ S-adenosyl-L-methionine + 6-methoxy-2-octaprenyl-1,4-benzoquinone  (intracellular)
   Genes: BBR47_24630
   KEGG R04990

11. 1,4-dihydroxy-2-naphthoyl-CoA hydrolase, EC 3.1.2.28
   H2O + 1,4-dihydroxy-2-naphthoyl-CoA(4-) ⇌ H(+) + CoA + 1,4-dihydroxy-2-naphthoate  (intracellular)
   Genes: MetaCyc_GHYS_1498_MONOMER
   KEGG R07262

12. 4-(2-carboxyphenyl)-4-oxobutanoyl-CoA dehydratase (cyclizing), EC 4.1.3.36
   H2O + 1,4-dihydroxy-2-naphthoyl-CoA(4-) ⇌ H(+) + 4-(2'-carboxyphenyl)-4-oxobutyryl-CoA  (intracellular)
   KEGG R07263

13. O-Succinylbenzoate:CoA ligase (AMP-forming), EC 6.2.1.26
   diphosphate(3-) + AMP + 4-(2'-carboxyphenyl)-4-oxobutyryl-CoA ⇌ CoA + 2-succinatobenzoate + ATP  (intracellular)
   Genes: MetaCyc_GHYS_2709_MONOMER
   KEGG R04030

14. (1R,6R)-6-hydroxy-2-succinylcyclohexa-2,4-diene-1-carboxylate hydrolyase (2-succinylbenzoate-forming), EC 4.2.1.113
   2-succinatobenzoate + H2O ⇌ (1R,6R)-2-(3-carboxylatopropanoyl)-6-hydroxycyclohexa-2,4-diene-1-carboxylate  (intracellular)
   Genes: BBR47_03570 or BBR47_41280 or MetaCyc_GHYS_425_MONOMER or MetaCyc_GHYS_4284_MONOMER
   KEGG R04031

15. chorismate hydroxymutase, EC 5.4.4.2, 5.4.99.6
   chorismate(2-) ⇌ isochorismate(2-)  (intracellular)
   KEGG R01717

16. Polyisopentenylpyrolinate:4-hydroxybenzoate nonaprenyltransferase, EC 2.5.1.-, 2.5.1.39
   H(+) + diphosphate(3-) + 4-Hydroxy-3-polyprenylbenzoate ⇌ 4-hydroxybenzoate + all-trans-Polyprenyl diphosphate  (intracellular)
   Genes: BBR47_24640
   KEGG R05000

17. all-trans-octaprenyl-diphosphate:4-hydroxybenzoate 3-octaprenyltransferase, EC 2.5.1.-, 2.5.1.39
   4-hydroxybenzoate + all-trans-Octaprenyl diphosphate ⇌ diphosphate(3-) + 4-hydroxy-3-octaprenylbenzoate  (intracellular)
   Genes: BBR47_24640 or MetaCyc_GHYS_2589_MONOMER
   KEGG R05615

Genes: BBR47_03570, BBR47_41280, MetaCyc_GHYS_425_MONOMER, MetaCyc_GHYS_4284_MONOMER, BBR47_24650, BBR47_31730, BBR47_43440, MetaCyc_GHYS_4498_MONOMER, BBR47_24640, MetaCyc_GHYS_2589_MONOMER, BBR47_24630, BBR47_24790, MetaCyc_GHYS_4339_MONOMER, MetaCyc_GHYS_2709_MONOMER, MetaCyc_GHYS_1498_MONOMER